One subsystem of AGORA2 Escherichia coli 8 0586, a genome-scale metabolic model of Escherichia coli 8 0586, version 2.01: 21 reactions and 21 genes.

- Acetyl-CoA + Butanoyl-CoA <=> 3-Oxohexanoyl-CoA + Coenzyme A in the cytosol. acetyl-CoA C-acyltransferase (butanoyl-CoA) (r) (EC 2.3.1.16), encoded by (BD70_RS18135 or BD70_RS26630) or (BD70_RS20950 or BD70_RS18135 or BD70_RS26630 or WP_000656027.1). MetaNetX MNXR343.
- Acetyl-CoA + Hexanoyl-CoA (n-C6:0CoA) <=> 3-Oxooctanoyl-CoA + Coenzyme A in the cytosol. acetyl-CoA C-acyltransferase (hexanoyl-CoA) (r) (EC 2.3.1.16), encoded by BD70_RS26630 or BD70_RS18135. MetaNetX MNXR344.
- Acetyl-CoA + Octanoyl-CoA (n-C8:0CoA) <=> 3-Oxodecanoyl-CoA + Coenzyme A in the cytosol. acetyl-CoA C-acyltransferase (octanoyl-CoA) (r) (EC 2.3.1.16), encoded by BD70_RS18135 or BD70_RS26630. MetaNetX MNXR345.
- Acetyl-CoA + Decanoyl-CoA (n-C10:0CoA) <=> 3-Oxododecanoyl-CoA + Coenzyme A in the cytosol. acetyl-CoA C-acyltransferase (decanoyl-CoA) (r) (EC 2.3.1.16), encoded by BD70_RS26630 or BD70_RS18135. MetaNetX MNXR346.
- Acetyl-CoA + Dodecanoyl-CoA (n-C12:0CoA) <=> 3-Oxotetradecanoyl-CoA + Coenzyme A in the cytosol. acetyl-CoA C-acyltransferase (dodecanoyl-CoA) (r) (EC 2.3.1.16), encoded by BD70_RS18135 or BD70_RS26630. MetaNetX MNXR347.
- Acetyl-CoA + Tetradecanoyl-CoA (n-C14:0CoA) <=> 3-oxopalmitoyl-CoA(4-) + Coenzyme A in the cytosol. acetyl-CoA C-acyltransferase (tetradecanoyl-CoA) (r) (EC 2.3.1.16), encoded by BD70_RS18135 or BD70_RS26630. MetaNetX MNXR348.
- Water + O-Acylcarnitine <=> R total + L-Carnitine + proton in the cytosol. O-Acylcarnitine acylhydrolase, encoded by WP_000815433.1 or BD70_RS05630.
- L-Carnitine + crotonobetainyl-CoA <=> L-Carnitinyl-CoA + crotonobetaine in the cytosol. crotonobetainyl-CoA: carnitine CoA transferase (EC 2.8.3.21), encoded by BD70_RS01575. MetaNetX MNXR94174.
- gamma-butyrobetainyl-CoA + Nicotinamide adenine dinucleotide <=> crotonobetainyl-CoA + proton + Nicotinamide adenine dinucleotide - reduced in the cytosol. Butyrobetainyl-CoA conversion to crotonobetainyl-CoA, no gene assigned.
- cis,cis-11,14-eicosadienoyl-CoA + Water => Coenzyme A + Cis,Cis-11,14-Eicosadienoic Acid + proton in the cytosol. Acylcoa Hydrolase, Cis, Cis-11, 14-Eicosadienoyl Coenzyme A, encoded by BD70_RS16920 or BD70_RS03530.
- (13Z,16Z)-Docosadi-13,16-enoyl-CoA + Water <=> Coenzyme A + 13,16-Docosadienoic acid + 2 proton in the cytosol. (13Z,16Z)-Docosadi-13,16-enoyl-CoA hydrolase, encoded by BD70_RS03530 or BD70_RS16920.
- Water + Octanoyl-ACP (n-C8:0ACP) => acyl carrier protein + proton + octanoate (n-C8:0) in the cytosol. fatty-acyl-ACP hydrolase (EC 3.1.2.21), encoded by BD70_RS16920 or BD70_RS03530. MetaNetX MNXR82687.
- acyl carrier protein + Acetyl-CoA <=> Acetyl-ACP + Coenzyme A in the cytosol. Acetyl Coenzyme A Acp Transacylase (EC 2.3.1.38), encoded by (BD70_RS08610 or BD70_RS07690) and BD70_RS08590. MetaNetX MNXR35617.
- Decanoyl-ACP (n-C10:0ACP) + Water <=> acyl carrier protein + caprate + proton in the cytosol. fatty-acyl-ACP hydrolase, encoded by BD70_RS03530 or BD70_RS16920.
- acyl carrier protein + Malonyl-CoA <=> Coenzyme A + Malonyl-[acyl-carrier protein] in the cytosol. Malonyl Coenzyme A-Acp Transacylase (EC 2.3.1.85), encoded by BD70_RS07695 or BD70_RS08595 or BD70_RS30320. MetaNetX MNXR35619.
- (S)-3-Hydroxyacyl-CoA + Nicotinamide adenine dinucleotide <=> 3-Oxoacyl-CoA + proton + Nicotinamide adenine dinucleotide - reduced in the cytosol. (3S)-3-Hydroxyacyl-CoA:NAD+ oxidoreductase, encoded by BD70_RS18130 or BD70_RS26635.
- clupanodonyl CoA + Water => clupanodonic acid + Coenzyme A + proton in the cytosol. Palmitoyl Coenzyme A Hydrolase (EC 3.1.2.2), encoded by BD70_RS16920 or BD70_RS03530.
- 11Z,14Z,17Z-Eicosatrienoyl Coenzyme A + Water => 11,14,17-Eicosatrienoic acid + Coenzyme A + proton in the cytosol. Palmitoyl Coenzyme A Hydrolase (EC 3.1.2.2), encoded by BD70_RS16920 or BD70_RS03530.
- adrenyl coenzyme A + Water => adrenic acid + Coenzyme A + proton in the cytosol. Palmitoyl Coenzyme A Hydrolase (EC 3.1.2.2), encoded by BD70_RS16920 or BD70_RS03530.
- O2 + Palmitoyl-CoA (n-C16:0CoA) + All-trans-Retinol => Retinyl Palmitate + Coenzyme A + Water in the cytosol. Palmitoyl-CoA:retinol O-acyltransferase, encoded by WP_000086716.1 or BD70_RS17915 or WP_000582946.1.
- Water + leukotriene C4(2-) <=> L-glutamate + Leukotriene D4 in the cytosol. (5-Glutamyl)-Peptide:Amino-Acid 5-Glutamyltransferase Arachidonic Acid Metabolism (EC 3.4.19.14), encoded by WP_000568414.1. MetaNetX MNXR100134.

Subsystem: Fatty acid oxidation